2702.523 (emmamglass/bacterialvaginosis_interactions): Carbon fixation in photosynthetic organisms
Organism: Gardnerella vaginalis
3 reactions and 4 genes.
The model file names no subsystems; reactions are grouped by the subsystem or pathway that their identifiers have in BiGG, VMH, KEGG or MetaCyc, so a group may be only a fragment of its pathway.
Identifiers like apv:Apar_0129 are KEGG genes, often of other species, which seem to stand in for this genome's matching genes.

1. Transketolase, Putative, EC 2.2.1.1
   D-fructose-6-phosphate + Glyceraldehyde3-phosphate <-> D-Xylulose5-phosphate + D-Erythrose4-phosphate  (cytosol)
   Genes: apv:Apar_0129 or gva:HMPREF0424_0902

2. Sedoheptulose 1,7-Bisphosphate D-Glyceraldehyde-3-Phosphate-Lyase, EC 4.1.2.-, 4.1.2.13
   Glycerone-phosphate + D-Erythrose4-phosphate <-> Sedoheptulose 1,7-bisphosphate  (cytosol)
   Genes: gvg:HMPREF0421_20056

3. D-fructose-6-phosphate D-erythrose-4-phosphate-lyase (adding phosphate, acetyl-phosphate-forming), EC 4.1.2.22
   6-O-phosphonato-beta-D-fructofuranose + Phosphate -> H2O + Acetylphosphate + D-Erythrose4-phosphate  (cytosol)
   Genes: gvg:HMPREF0421_20576